2702.434 (emmamglass/bacterialvaginosis_interactions): Thiamine metabolism
Organism: Gardnerella vaginalis
8 reactions and 7 genes.
The model file names no subsystems; reactions are grouped by the subsystem or pathway that their identifiers have in BiGG, VMH, KEGG or MetaCyc, so a group may be only a fragment of its pathway.
Gene identifiers with a prefix, such as gvg:HMPREF0421_20209, appear to be sequence matches in KEGG and can belong to other species.

1. Hydroxymethylpyrimidine Kinase (Phosphorylating), EC 2.7.1.49
   Toxopyrimidine + ATP ⇌ H+ + ADP + 4-Amino-5-phosphomethyl-2-methylpyrimidine  (cytosol)
   Genes: gvg:HMPREF0421_20209

2. Hydroxymethylpyrimidine Phosphokinase, EC 2.7.4.7
   ATP + 4-Amino-5-phosphomethyl-2-methylpyrimidine ⇌ ADP + 4-Amino-2-methyl-5-diphosphomethylpyrimidine  (cytosol)
   Genes: gvg:HMPREF0421_20209

3. Hydroxyethylthiazole Kinase, EC 2.7.1.50
   4-Methyl-5--2-hydroxyethyl-thiazole + ATP ⇌ 4-Methyl-5--2-phosphoethyl-thiazole + ADP + H+  (cytosol)
   Genes: gvh:HMPREF9231_0999 or gvh:HMPREF9231_0090

4. glycine oxidase, EC 1.4.3.19
   Glycine → Iminoglycine + 2 H+  (cytosol)
   Genes: gvh:HMPREF9231_1298

5. Thiamin Hydrolase, EC 3.5.99.2
   Toxopyrimidine + 4-Methyl-5--2-hydroxyethyl-thiazole → H2O + Thiamin  (cytosol)
   Genes: gvh:HMPREF9231_0569

6. Thiamine Pyrophosphokinase, EC 2.7.6.2
   Thiamin + ATP ⇌ AMP + TPP + H+  (cytosol)
   Genes: gvg:HMPREF0421_21167

7. Thiamin Diphosphate Phosphohydrolase, EC 3.6.1.15
   H2O + TPP ⇌ Phosphate + H+ + Thiamine phosphate  (cytosol)
   Genes: psuu:Psuf_007680

8. Rxnqt-4191.D, EC 3.1.3.-, 3.1.3.100, 3.1.3.2
   Thiamine phosphate + H2O → Phosphate + H+ + Thiamin  (cytosol)
   Genes: psuu:Psuf_007680